Alternate Carbon Metabolism in an organism or community that the file does not name
Subsystem of SRR9222112.asm1 (Gibbons-Lab/2021_microbiome_course_data), a genome-scale metabolic model of an organism or community that the file does not name. It holds 113 reactions and 102 genes.
The model file names no subsystems; reactions are grouped by the subsystem or pathway that their identifiers have in BiGG, VMH, KEGG or MetaCyc, so a group may be only a fragment of its pathway.

- 3-Hydroxypropanal + H+ + NADPH ⇌ 1,3-Propanediol + NADP+ in the cytosol. 1,3-propanediol dehydrogenase, encoded by k79_75_81.
- 2-dehydro-3-deoxy-D-arabinonate ⇌ Glycolaldehyde + Pyruvate in the cytosol. 2-dehydro-3-deoxy-D-arabinonate Aldolase, encoded by k79_109_26.
- 2-Dehydro-D-gluconate + H+ + NADH → D-Gluconate + NAD+ in the cytosol. 2-dehydro-D-gluconate reductase (NADH), no gene assigned.
- D-Gluconate + NAD+ ⇌ 5-Dehydro-D-gluconate + H+ + NADH in the cytosol. 5-keto-D-gluconate 5-reductase, encoded by k79_104_27.
- ATP + D-Gluconate → 6-Phospho-D-gluconate + ADP + H+ in the cytosol. Gluconokinase (EC 2.7.1.12), encoded by k79_141_51.
- 6-Phospho-D-gluconate + H2O → D-Gluconate + Phosphate in the cytosol. Phosphogluconate phosphatase, encoded by k79_30_156.
- 1,4-alpha-D-glucan → Maltohexaose in the periplasm. Alpha-amylase (periplasm), encoded by k79_127_102 or k79_8_10.
- Arbutin 6-phosphate + H2O → D-Glucose 6-phosphate + Hydroquinone in the cytosol. Arbutin 6-phosphate glucohydrolase (EC 3.2.1.86), encoded by k79_152_77 or k79_30_76 or k79_76_7 or k79_99_29 or (k79_76_7 and k79_99_29).
- D-Glucose 1-phosphate ⇌ D-Glucose 6-phosphate in the cytosol. Phosphoglucomutase (EC 5.4.2.2, 5.4.2.5, 5.4.2.8), encoded by k79_122_7 or k79_127_66 or k79_27_8 or k79_30_149 or k79_30_156.
- N-acetylmuramate 6-phosphate + H2O → N-Acetyl-D-glucosamine 6-phosphate + D-Lactate in the cytosol. N-acetylmuramate 6-phosphate hydrolase (EC 4.2.1.126), encoded by k79_99_33.
- N-Acetyl-D-glucosamine 6-phosphate + H2O → Acetate + D-Glucosamine 6-phosphate in the cytosol. N-acetylglucosamine-6-phosphate deacetylase (EC 3.5.1.25), encoded by k79_122_92 or k79_153_22.
- D-Glucosamine 6-phosphate + H2O → D-Fructose 6-phosphate + Ammonium in the cytosol. Glucosamine-6-phosphate deaminase (EC 3.5.99.6), encoded by k79_109_22 or k79_122_93.
- Allulose 6-phosphate ⇌ D-Fructose 6-phosphate in the cytosol. Allulose 6-phosphate epimerase (EC 5.1.3.-), encoded by k79_142_49.
- D-Fructose 6-phosphate + H2O → D-Fructose + Phosphate in the cytosol. D-fructose 6-phosphate phosphatase, encoded by k79_134_22 or k79_152_48 or k79_30_156 or k79_43_50.
- ATP + D-Fructose → ADP + D-Fructose 6-phosphate + H+ in the cytosol. Hexokinase (D-fructose:ATP) (EC 2.7.1.1, 2.7.1.4), encoded by k79_124_4 or k79_152_12 or k79_152_13 or k79_30_78 or k79_67_5.
- D-Mannitol 1-phosphate + NAD+ ⇌ D-Fructose 6-phosphate + H+ + NADH in the cytosol. Mannitol-1-phosphate 5-dehydrogenase (EC 1.1.1.17), no gene assigned.
- NAD+ + D-Sorbitol 6-phosphate ⇌ D-Fructose 6-phosphate + H+ + NADH in the cytosol. Sorbitol-6-phosphate dehydrogenase (EC 1.1.1.140), no gene assigned.
- N-Acetyl-D-mannosamine 6-phosphate ⇌ N-Acetyl-D-glucosamine 6-phosphate in the cytosol. N-acetylmannosamine 6-phosphate epimerase (EC 5.1.3.9), encoded by k79_109_16.
- N-Acetylneuraminate → N-Acetyl-D-mannosamine + Pyruvate in the cytosol. N-Acetylneuraminate lyase (EC 4.1.3.3), encoded by k79_109_26.
- N-Acetyl-D-mannosamine + ATP → N-Acetyl-D-mannosamine 6-phosphate + ADP + H+ in the cytosol. N-acetyl-D-mannosamine kinase (EC 2.7.1.60), encoded by k79_109_23 or k79_152_13 or k79_99_34.
- Methanol + NAD+ ⇌ Formaldehyde + H+ + NADH in the cytosol. Alcohol dehydrogenase (methanol) (EC 1.1.1.244), encoded by k79_152_72.
- Butanol + NAD+ ⇌ Butanal + H+ + NADH in the cytosol. Alcohol dehydrogenase (butanol) (EC 1.1.1.-), encoded by k79_152_72 or k79_61_78.
- Butanal + H2O + NAD+ → Butyrate (n-C4:0) + 2 H+ + NADH in the cytosol. Aldehyde dehydrogenase (butanal, NAD), encoded by k79_32_101.
- Acetyl-CoA + Butyrate (n-C4:0) → Acetate + Butanoyl-CoA in the cytosol. Acetyl-CoA:butyrate-CoA transferase (EC 2.8.3.8), no gene assigned.
- H2O + NAD+ + Phenylacetaldehyde ⇌ 2 H+ + NADH + Phenylacetic acid in the cytosol. Aldehyde dehydrogenase (phenylacetaldehyde, NAD) (EC 1.2.1.39, 1.2.1.5), encoded by k79_32_101.
- H2O + NADP+ + Propanal → 2 H+ + NADPH + Propionate (n-C3:0) in the cytosol. Aldehyde dehydrogenase (propanal, NADP), encoded by k79_75_81.
- ADP + Propanoyl phosphate ⇌ ATP + Propionate (n-C3:0) in the cytosol. Propionate kinase (EC 2.7.2.15), encoded by k79_109_88.
- D-Allose + ATP → ADP + D-Allose 6-phosphate + H+ in the cytosol. Allose kinase (EC 2.7.1.55), encoded by k79_119_1.
- D-Allose 6-phosphate ⇌ Allulose 6-phosphate in the cytosol. Allose 6-phosphate isomerase (EC 5.3.1.6), encoded by k79_150_62.
- Allantoate + 2 H2O + 2 H+ → CO2 + 2 Ammonium + (-)-Ureidoglycolate in the cytosol. Allantoate amidohydrolase (EC 3.5.3.9), no gene assigned.
- D-Altronate → 2-Dehydro-3-deoxy-D-gluconate + H2O in the cytosol. Altronate hydrolase (EC 4.2.1.7), encoded by k79_104_33.
- 2-Dehydro-3-deoxy-D-gluconate + ATP → 2-Dehydro-3-deoxy-D-gluconate 6-phosphate + ADP + H+ in the cytosol. 2-dehydro-3-deoxygluconokinase (EC 2.7.1.178, 2.7.1.45), encoded by k79_104_28.
- L-ascorbate-6-phosphate + H2O → 3-keto-L-gulonate-6-phosphate + H+ in the cytosol. L-ascorbate 6-phosphate lactonase (EC 3.1.1.-), no gene assigned.
- 3-keto-L-gulonate-6-phosphate + H+ → CO2 + L-Xylulose 5-phosphate in the cytosol. 3-keto-L-gulonate 6-phosphate decarboxylase (EC 4.1.1.85), no gene assigned.
- L-Xylulose 5-phosphate → L-Ribulose 5-phosphate in the cytosol. L-xylulose 5-phosphate 3-epimerase (EC 5.-.-.-, 5.1.3.22), no gene assigned.
- L-Ribulose 5-phosphate ⇌ D-Xylulose 5-phosphate in the cytosol. L-ribulose-phosphate 4-epimerase (EC 5.1.3.4), encoded by k79_142_49.
- 6-Phospho-beta-D-glucosyl-(1,4)-D-glucose + H2O → D-Glucose 6-phosphate + D-Glucose in the cytosol. 6-phospho-beta-glucosidase, encoded by k79_152_77 or k79_30_76 or k79_76_7 or k79_99_29.
- Cyclic diguanosine monophosphate + H2O → 5-Phosphoguanylyl(3->5)guanosine + H+ in the cytosol. 3,5-cyclic-nucleotide phosphodiesterase, encoded by k79_119_99 or k79_120_6 or k79_30_82 or k79_30_95 or k79_44_92.
- Cytidine + H2O → Cytosine + D-Ribose in the cytosol. Cytidine hydrolase (EC 3.2.2.3, 3.2.2.8), encoded by k79_122_24.
- ATP + D-Ribose → ADP + H+ + Alpha-D-Ribose 5-phosphate in the cytosol. Ribokinase (EC 2.7.1.15), encoded by k79_124_4 or k79_30_103 or k79_67_5.
- Alpha-D-Ribose 1-phosphate ⇌ Alpha-D-Ribose 5-phosphate in the cytosol. Phosphopentomutase (EC 5.4.2.2, 5.4.2.7), encoded by k79_127_66 or k79_134_60 or k79_27_8.
- H2O + Alpha-D-Ribose 5-phosphate → Phosphate + D-Ribose in the cytosol. Ribose 5-phosphate phosphatase, encoded by k79_134_22 or k79_152_48 or k79_30_156 or k79_43_50.
- Diacetylchitobiose-6-phosphate + H2O → N-Acetyl-D-glucosamine 6-phosphate + N-Acetyl-D-glucosamine in the cytosol. Diacetylchitobiose-6-phosphate hydrolase, encoded by k79_99_29.
- 2,5-diketo-D-gluconate + H+ + NADPH → 2-Dehydro-L-gulonate + NADP+ in the cytosol. 2,5-diketo-D-gluconate reductase, encoded by k79_36_9 or k79_76_10.
- 2-Dehydro-L-gulonate + H+ + NADH → D-Gluconate + NAD+ in the cytosol. 2-Dehydro-L-gulonate reductase to gluconate (NADH), no gene assigned.
- ATP + Deoxyribose → 2-Deoxy-D-ribose 5-phosphate + ADP + H+ in the cytosol. Deoxyribokinase (EC 2.7.1.15), encoded by k79_124_4 or k79_30_103 or k79_67_5.
- 2-Deoxy-D-ribose 5-phosphate → Acetaldehyde + Glyceraldehyde 3-phosphate in the cytosol. Deoxyribose-phosphate aldolase (EC 4.1.2.4), encoded by k79_142_116.
- Acetaldehyde + H2O + NAD+ → Acetate + 2 H+ + NADH in the cytosol. Aldehyde dehydrogenase (acetaldehyde, NAD) (EC 1.2.1.3, 1.2.1.5), encoded by k79_32_101.
- Acetaldehyde + H2O + NADP+ → Acetate + 2 H+ + NADPH in the cytosol. Aldehyde dehydrogenase (acetaldehyde, NADP) (EC 1.2.1.-, 1.2.1.4, 1.2.1.5), encoded by k79_112_7 or k79_32_101 or k79_75_81.
- Glyceraldehyde 3-phosphate + H2O → D-Glyceraldehyde + Phosphate in the cytosol. Glyceraldehyde-3-phosphate phosphatase, encoded by k79_122_7.
- D-Glyceraldehyde + H+ + NADH ⇌ Glycerol + NAD+ in the cytosol. Alcohol dehydrogenase (glycerol) (EC 1.1.1.21, 1.1.1.72), encoded by k79_152_72 or k79_44_45 or k79_61_78 or k79_75_81.
- Glycerol + NAD+ → Dihydroxyacetone + H+ + NADH in the cytosol. Glycerol dehydrogenase (EC 1.1.1.6), encoded by k79_32_30.
- Dihydroxyacetone + Phosphoenolpyruvate → Dihydroxyacetone phosphate + Pyruvate in the cytosol. Dihydroxyacetone phosphotransferase (EC 2.7.1.121), encoded by k79_109_74 or (k79_109_74 and k79_109_75).
- Dihydroxyacetone phosphate + H2O → Dihydroxyacetone + Phosphate in the cytosol. Alkaline phosphatase (EC 3.1.3.1, 3.1.3.2), encoded by k79_30_156 or k79_32_92.
- Glycerol 3-phosphate + NADP+ ⇌ Dihydroxyacetone phosphate + H+ + NADPH in the cytosol. Glycerol-3-phosphate dehydrogenase (NADP) (EC 1.1.1.94), encoded by k79_142_81.
- D-Tagatose 1,6-biphosphate ⇌ Dihydroxyacetone phosphate + Glyceraldehyde 3-phosphate in the cytosol. Tagatose-bisphosphate aldolase (EC 4.1.2.40), encoded by k79_54_13.
- ATP + Glycerol → ADP + Glycerol 3-phosphate + H+ in the cytosol. Glycerol kinase (EC 2.7.1.30), encoded by k79_17_42.
- Glycerol 3-phosphate + H2O → Glycerol + Phosphate in the cytosol. Glycerol-3-phosphatase (EC 3.1.3.2, 3.1.3.21), encoded by k79_134_22 or k79_152_48 or k79_8_13.
- 2-Deoxy-D-ribose 1-phosphate ⇌ 2-Deoxy-D-ribose 5-phosphate in the cytosol. Phosphopentomutase 2 (deoxyribose) (EC 5.4.2.7), encoded by k79_134_60.
- D-Fructose 1-phosphate + H2O → D-Fructose + Phosphate in the cytosol. D-fructose 1-phosphate phosphatase, encoded by k79_134_22 or k79_30_156 or k79_43_50.
- H2O + Sucrose 6-phosphate → D-Fructose + D-Glucose 6-phosphate in the cytosol. Beta-fructofuranosidase (EC 3.2.1.26), encoded by k79_124_3 or k79_125_24 or k79_67_4.
- ATP + D-Fructose 1-phosphate → ADP + D-Fructose 1,6-bisphosphate + H+ in the cytosol. Fructose-1-phosphate kinase (EC 2.7.1.56), encoded by k79_150_38 or k79_152_97 or k79_61_17.
- Glycerol 2-phosphate + H2O → Glycerol + Phosphate in the periplasm. Glycerol 2-phosphate phosphatase (periplasmic) (EC 3.1.3.19), encoded by k79_32_92.
- D-Galactarate → 5-Dehydro-4-deoxy-D-glucarate + H2O in the cytosol. Galactarate dehydratase (EC 4.2.1.42), encoded by k79_104_33.
- 5-Dehydro-4-deoxy-D-glucarate → 2-Hydroxy-3-oxopropanoate + Pyruvate in the cytosol. 5-dehydro-4-deoxyglucarate aldolase (EC 4.1.2.20), no gene assigned.
- 2-Hydroxy-3-oxopropanoate + H+ + NADH ⇌ (R)-Glycerate + NAD+ in the cytosol. Tartronate semialdehyde reductase (EC 1.1.1.60), encoded by k79_109_70.
- H2O + Melibiose → D-Galactose + D-Glucose in the cytosol. A-galactosidase (melibiose) (EC 3.2.1.22), encoded by k79_125_35 or k79_30_60 or k79_8_10.
- ATP + D-Galactose ⇌ ADP + Alpha-D-Galactose 1-phosphate + H+ in the cytosol. Galactokinase (EC 2.7.1.6), encoded by k79_17_47.
- Galactitol 1-phosphate + NAD+ ⇌ H+ + NADH + D-Tagatose 6-phosphate in the cytosol. Galactitol-1-phosphate dehydrogenase (EC 1.1.1.251), no gene assigned.
- ATP + D-Tagatose 6-phosphate → ADP + H+ + D-Tagatose 1,6-biphosphate in the cytosol. Phosphofructokinase (EC 2.7.1.11, 2.7.1.144, 2.7.1.56), encoded by k79_109_85 or k79_124_4 or k79_150_38 or k79_61_17.
- D-Glucuronate ⇌ D-Fructuronate in the cytosol. Glucuronate isomerase (D-glucuronate) (EC 5.3.1.12), encoded by k79_104_35.
- D-Galacturonate ⇌ D-Tagaturonate in the cytosol. Glucuronate isomerase (D-galacturonate) (EC 5.3.1.12), encoded by k79_104_35.
- D-Altronate + NAD+ ⇌ H+ + NADH + D-Tagaturonate in the cytosol. Tagaturonate reductase (EC 1.1.1.58), encoded by k79_104_34.
- H+ + Hydroxypyruvate + NADH → (R)-Glycerate + NAD+ in the cytosol. Hydroxypyruvate reductase (NADH) (EC 1.1.1.26, 1.1.1.29, 1.1.1.81), encoded by k79_30_42 or k79_83_3.
- Acetyl-CoA + Hexanoate (n-C6:0) → Acetate + Hexanoyl-CoA (n-C6:0CoA) in the cytosol. Acetyl-CoA:hexanoate-CoA transferase (EC 2.8.3.8), no gene assigned.
- H2O + Lactose → D-Galactose + D-Glucose in the cytosol. B-galactosidase (EC 3.2.1.108, 3.2.1.23), encoded by k79_152_40 or k79_85_1.
- H2O + Lactose → D-Galactose + D-Glucose in the periplasm. B-galactosidase (EC 3.2.1.108, 3.2.1.23), encoded by k79_122_42.
- H2O + L-Lactaldehyde + NAD+ → 2 H+ + L-Lactate + NADH in the cytosol. Lactaldehyde dehydrogenase (EC 1.2.1.22), encoded by k79_32_101.
- H+ + L-Lactaldehyde + NADH ⇌ (S)-Propane-1,2-diol + NAD+ in the cytosol. Lacaldehyde reductase (S-propane-1,2-diol forming) (EC 1.1.1.77), encoded by k79_152_72 or k79_32_101.
- H2O + 2(alpha-D-Mannosyl-6-phosphate)-D-glycerate → (R)-Glycerate + D-Mannose 6-phosphate in the cytosol. 2-O-alpha-mannosyl-6-phosphate-D-glycerate hydrolase (EC 3.2.1.170), encoded by k79_152_8.
- H2O + D-Mannose 6-phosphate → D-Mannose + Phosphate in the cytosol. Mannose 6-phosphate phosphatase, encoded by k79_122_7 or k79_134_22 or k79_152_48 or k79_43_50.
- ATP + D-Mannose → ADP + H+ + D-Mannose 6-phosphate in the cytosol. Hexokinase (D-mannose:ATP) (EC 2.7.1.1, 2.7.1.7), encoded by k79_109_23 or k79_30_78.
- D-Mannose 1-phosphate ⇌ D-Mannose 6-phosphate in the cytosol. Phosphomannomutase (EC 5.4.2.8), encoded by k79_127_66 or k79_27_8.
- 2-Methylcitrate → Cis-2-Methylaconitate + H2O in the cytosol. 2-methylcitrate dehydratase (EC 4.2.1.79), no gene assigned.
- Cis-2-Methylaconitate + H2O ⇌ Methylisocitrate in the cytosol. 2-methylisocitrate dehydratase (EC 4.2.1.99), encoded by k79_134_140.
- H2O + Maltoheptaose → D-Glucose + Maltohexaose in the cytosol. Maltodextrin glucosidase (maltoheptaose) (EC 3.2.1.20), encoded by k79_46_27 or k79_8_10.
- H2O + Maltohexaose → D-Glucose + Maltopentaose in the cytosol. Maltodextrin glucosidase (maltohexaose) (EC 3.2.1.20), encoded by k79_46_27 or k79_8_10.
- H2O + Maltopentaose → D-Glucose + Maltotetraose in the cytosol. Maltodextrin glucosidase (maltopentaose) (EC 3.2.1.20, 3.2.1.74), encoded by k79_46_27 or k79_8_10.
- H2O + Maltotetraose → D-Glucose + Maltotriose in the cytosol. Maltodextrin glucosidase (maltotetraose), encoded by k79_127_102 or k79_46_27 or k79_8_10.
- H2O + Maltotriose → D-Glucose + Maltose in the cytosol. Maltodextrin glucosidase (maltotriose) (EC 3.2.1.20), encoded by k79_127_102 or k79_46_27 or k79_8_10.
- Trehalose ⇌ Maltose in the cytosol. Maltose trehalose isomerase (EC 5.4.99.16), encoded by k79_134_64 or k79_152_68 or k79_59_3.
- Maltopentaose + Phosphate ⇌ D-Glucose 1-phosphate + Maltotetraose in the cytosol. Maltodextrin phosphorylase (maltopentaose) (EC 2.4.1.1), encoded by k79_17_14.
- Maltohexaose + Phosphate ⇌ D-Glucose 1-phosphate + Maltopentaose in the cytosol. Maltodextrin phosphorylase (maltohexaose) (EC 2.4.1.1), encoded by k79_17_14.
- Maltoheptaose + Phosphate ⇌ D-Glucose 1-phosphate + Maltohexaose in the cytosol. Maltodextrin phosphorylase (maltoheptaose) (EC 2.4.1.1), encoded by k79_17_14.
- 2-Oxobutanoate + CoA → Formate + Propanoyl-CoA in the cytosol. 2-Oxobutanoate formate lyase (EC 2.3.1.54), encoded by k79_122_82 or k79_43_46 or k79_43_47 or (k79_43_46 and k79_43_47).
- Propanoyl-CoA + Succinate → Propionate (n-C3:0) + Succinyl-CoA in the cytosol. Propanoyl-CoA: succinate CoA-transferase (EC 2.8.3.1), no gene assigned.
- Phosphate + Propanoyl-CoA → CoA + Propanoyl phosphate in the cytosol. Phosphate acetyltransferase (EC 2.3.1.222, 2.3.1.8), encoded by k79_43_59 or k79_44_77.
- 2-Phosphoglycolate + H2O → Glycolate + Phosphate in the cytosol. Phosphoglycolate phosphatase (EC 3.1.3.18), encoded by k79_122_7 or k79_125_25 or k79_30_156.
- H+ + D-Lactaldehyde + NADPH → (R)-Propane-1,2-diol + NADP+ in the cytosol. Propane-1,2-diol:NADP+ 1-oxidoreductase (EC 1.1.1), encoded by k79_36_9 or k79_76_10.
- H2O + Alpha-D-Ribose 5-phosphate → Phosphate + D-Ribose in the periplasm. Ribose 5-phosphate phosphatase, encoded by k79_32_92.
- H2O + Sucrose → D-Fructose + D-Glucose in the cytosol. Sucrose hydrolyzing enzyme (EC 2.4.1.10, 2.4.1.4, 2.4.1.9, 3.2.1.10, 3.2.1.20, 3.2.1.26, 3.2.1.48), encoded by k79_122_6 or k79_125_24 or k79_134_64 or k79_46_27 or k79_67_4 or k79_99_29.
- ATP + D-Tagatose-1-phosphate → ADP + 3 H+ + D-Tagatose 1,6-biphosphate in the cytosol. D Tagatose 1 phosphate kinase, encoded by k79_124_4 or k79_152_97.
- L-tartrate → H2O + Oxaloacetate in the cytosol. L(+)-tartrate dehydratase (EC 4.2.1.32), encoded by k79_44_79.
- H2O + Alpha,alpha'-Trehalose 6-phosphate → D-Glucose 6-phosphate + D-Glucose in the cytosol. Trehalose-6-phosphate hydrolase (EC 3.2.1.122, 3.2.1.93), encoded by k79_152_68 or k79_46_27.
- H2O + Alpha,alpha'-Trehalose 6-phosphate → Phosphate + Trehalose in the cytosol. Trehalose-phosphatase (EC 3.1.3.12), encoded by k79_109_88.
- UDPglucose ⇌ UDPgalactose in the cytosol. UDPglucose 4-epimerase (EC 5.1.3.2), encoded by k79_17_45 or k79_77_10 or k79_77_12 or k79_99_6.
- H2O + UDPglucose → D-Glucose 1-phosphate + 2 H+ + UMP in the periplasm. UDPglucose pyrophosphohydrolase (EC 3.6.1.45, 3.6.1.8, 3.6.1.9), encoded by k79_134_93.
- H2O + Uridine → D-Ribose + Uracil in the cytosol. Uridine hydrolase (EC 3.2.2.3), encoded by k79_122_24.
- Gamma-glutamyl-gamma-butyraldehyde + H2O + NADP+ ⇌ Gamma-glutamyl-gamma aminobutyric acid + 2 H+ + NADPH in the cytosol. Gamma-glutamyl-gamma aminobutyric acid dehydrogenase (EC 1.2.1.-), no gene assigned.
- Gamma-glutamyl-gamma aminobutyric acid + H2O → 4-Aminobutanoate + L-Glutamate in the cytosol. Gamma-glutamyl-gamma-aminobutyric acid hydrolase (EC 3.5.1.94), no gene assigned.
- ATP + L-Glutamate + Putrescine → ADP + Gamma-glutamyl-putrescine + H+ + Phosphate in the cytosol. Gamma glutamyl putrescine synthase (EC 6.3.1.11), encoded by k79_44_71.
- Gamma-glutamyl-putrescine + H2O + O2 → Gamma-glutamyl-gamma-butyraldehyde + Hydrogen peroxide + Ammonium in the cytosol. Gamma glutamyl putrescine oxidase, encoded by k79_132_6.
- L-Glutamate + Glyoxylate → 2-Oxoglutarate + Glycine in the cytosol. Glycine transaminase (EC 2.6.1.4, 2.6.1.44), encoded by k79_43_85.